AGORA2 Staphylococcus aureus subsp aureus CIG1176: Purine catabolism
Organism: Staphylococcus aureus subsp aureus CIG1176
10 reactions and 9 genes.

1. 5aizc decarboxylase (5AIZCDC), EC 4.1.1.21
   5-amino-1-(5-phospho-D-ribosyl)imidazole-4-carboxylate + proton → 5-amino-1-(5-phospho-D-ribosyl)imidazole + Carbon dioxide  (cytosol)
   Genes: (DH40_RS12505 and DH40_RS12510) or DH40_RS12510 or DH40_RS12505
   MetaNetX MNXR81638

2. adenosine hydrolase (ADNUC), EC 3.2.2.8
   Adenosine + Water → Adenine + D-ribose  (cytosol)
   Genes: DH40_RS07955
   MetaNetX MNXR68287

3. Purine-Nucleoside Phosphorylase (Deoxyadenosine) (PUNP2), EC 2.4.2.1
   2-deoxyadenosine + hydrogenphosphate ⇌ 2-Deoxy-D-ribose 1-phosphate + Adenine  (cytosol)
   Genes: DH40_RS07450 or DH40_RS17780
   Rhea 27745; KEGG R02557; MetaNetX MNXR103344

4. Purine-Nucleoside Phosphorylase (Deoxyguanosine) (PUNP4), EC 2.4.2.1, 2.4.2.4
   Deoxyguanosine + hydrogenphosphate ⇌ 2-Deoxy-D-ribose 1-phosphate + Guanine  (cytosol)
   Genes: DH40_RS07450 or DH40_RS17780
   Rhea 27741; KEGG R01969; MetaNetX MNXR103346

5. Purine-Nucleoside Phosphorylase (Deoxyinosine) (PUNP6), EC 2.4.2.1, 2.4.2.4
   Deoxyinosine + hydrogenphosphate ⇌ 2-Deoxy-D-ribose 1-phosphate + Hypoxanthine  (cytosol)
   Genes: DH40_RS07450 or DH40_RS17780
   Rhea 27753; KEGG R02748; MetaNetX MNXR103348

6. Purine-Nucleoside Phosphorylase (Inosine) (PUNP5), EC 2.4.2.1, 2.4.2.15
   Inosine + hydrogenphosphate ⇌ Hypoxanthine + alpha-D-Ribose 1-phosphate  (cytosol)
   Genes: DH40_RS17780 or DH40_RS07450
   Rhea 27649; KEGG R01863; MetaNetX MNXR103347

7. Purine-Nucleoside Phosphorylase (Guanosine) (PUNP3), EC 2.4.2.1, 2.4.2.15
   Guanosine + hydrogenphosphate ⇌ Guanine + alpha-D-Ribose 1-phosphate  (cytosol)
   Genes: DH40_RS07450 or DH40_RS17780
   Rhea 13236; KEGG R02147; MetaNetX MNXR103345

8. 5-Nucleotidase (IMP) (NTD11), EC 3.1.3.5, 3.1.3.99
   Water + IMP → Inosine + hydrogenphosphate  (cytosol)
   Genes: DH40_RS06895
   Rhea 27721; KEGG R01126; MetaNetX MNXR102030

9. xanthine phosphoribosyltransferase (XPPT), EC 2.4.2.22, 2.4.2.8
   5-Phospho-alpha-D-ribose 1-diphosphate + Xanthine → Diphosphate + Xanthosine 5-phosphate  (cytosol)
   Genes: 931445.3.997.peg
   KEGG R02142; MetaNetX MNXR105243

10. Xanthine phosphoribosyltransferase, reversible (XPPTr), EC 2.4.2.22, 2.4.2.8
   Diphosphate + Xanthosine 5-phosphate ⇌ 5-Phospho-alpha-D-ribose 1-diphosphate + Xanthine  (cytosol)
   Genes: DH40_RS09535 or DH40_RS09015
   MetaNetX MNXR70076